487.517 (emmamglass/Bacterial_Pathogens_GENRE_Database): Glyoxylate and dicarboxylate metabolism
Organism: Neisseria meningitidis
8 reactions and 18 genes.
The model file names no subsystems; reactions are grouped by the subsystem or pathway that their identifiers have in BiGG, VMH, KEGG or MetaCyc, so a group may be only a fragment of its pathway.
Gene identifiers with a prefix, such as sul:SYO3AOP1_0029, appear to be sequence matches in KEGG and can belong to other species.

1. Nad+ Oxidoreductase (rxn33328_c), EC 1.17.1.9, 1.2.1.2
   NAD + Formate → NADH + CO2  (cytosol)
   Genes: sul:SYO3AOP1_0029

2. Aminomethyltransferase (rxn19763_c), EC 1.4.4.2, 1.8.1.4, 2.1.2.10
   NAD + Glycine + Tetrahydrofolate ⇌ 5-10-Methylenetetrahydrofolate + NADH + CO2 + NH3  (cytosol)
   Genes: nma:NMA1556 or nmx:NMA510612_0857 or nmw:NMAA_1392 or nmw:NMAA_0753 or nms:NMBM01240355_0573 or mym:A176_000558 or nmq:NMBM04240196_1214

3. Phosphoglycolate Phosphatase, Glyoxysomal (rxn35247_c), EC 3.1.3.18
   2-Phosphoglycolate + H2O → Glycolate + Phosphate  (cytosol)
   Genes: nmx:NMA510612_0696 or mico:GDR74_02335 or nmw:NMAA_1183 or dex:HWD60_14725

4. (S)-2-Hydroxy-Acid Oxidase (rxn34231_c), EC 1.1.3.15
   O2 + Glycolate → Glyoxalate + H2O2  (cytosol)
   Genes: hyo:NNO_0313 or tcm:HL41_07295

5. 2-Keto-4-Hydroxyglutaric Aldolase (rxn18964_c), EC 4.1.3.16, 4.1.3.42
   4-Hydroxy-2-oxoglutarate ⇌ Pyruvate + Glyoxalate  (cytosol)
   Genes: nmq:NMBM04240196_0812

6. Glycolate dehydrogenase (NAD) (rxn34300_c), EC 1.1.1.26, 1.1.1.29, 1.1.99.14
   NAD + Glycolate ⇌ NADH + Glyoxalate + H+  (cytosol)
   Genes: nmx:NMA510612_0297

7. CAT (rxn31381_c), EC 1.11.1.21, 1.11.1.6
   2 H2O2 → 2 H2O + O2  (cytosol)
   Genes: nme:NMB0216

8. Glycolaldehyde Dehydrogenase (rxn31785_c), EC 1.2.1.21
   Glycolaldehyde + H2O + NAD → NADH + 2 H+ + Glycolate  (cytosol)
   Genes: nma:NMA0480

Genes: sul:SYO3AOP1_0029, nma:NMA1556, nmx:NMA510612_0857, nmw:NMAA_1392, nmw:NMAA_0753, nms:NMBM01240355_0573, mym:A176_000558, nmq:NMBM04240196_1214, nmx:NMA510612_0696, mico:GDR74_02335, nmw:NMAA_1183, dex:HWD60_14725, hyo:NNO_0313, tcm:HL41_07295, nme:NMB0216, nmq:NMBM04240196_0812, nmx:NMA510612_0297, nma:NMA0480